# Cardiolipin Biosynthesis CL(i-12:0/18:2(9Z,11Z)/i-19:0/i-13:0) (SMP0049363, PW050271)

Organism: Homo sapiens
Category: Disease

## Summary
Cardiolipin (CL) is an important component of the inner mitochondrial membrane where it constitutes about 20% of the total lipid composition. It is essential for the optimal function of numerous enzymes that are involved in mitochondrial energy metabolism. (Wikipedia) Cardiolipin biosynthesis occurs mainly in the mitochondria, but there also exists an alternative synthesis route for CDP-diacylglycerol that takes place in the endoplasmic reticulum. This second route may supplement this pathway. All membrane-localized enzymes are coloured dark green in the image. First, dihydroxyacetone phosphate (or glycerone phosphate) from glycolysis is used by the cytosolic enzyme glycerol-3-phosphate dehydrogenase [NAD(+)] to synthesize sn-glycerol 3-phosphate. Second, the mitochondrial outer membrane enzyme glycerol-3-phosphate acyltransferase esterifies an acyl-group to the sn-1 position of sn-glycerol 3-phosphate to form 1-acyl-sn-glycerol 3-phosphate (lysophosphatidic acid or LPA). Third, the enzyme 1-acyl-sn-glycerol-3-phosphate acyltransferase converts LPA into phosphatidic acid (PA or 1,2-diacyl-sn-glycerol 3-phosphate) by esterifying an acyl-group to the sn-2 position of the glycerol backbone. PA is then transferred to the inner mitochondrial membrane to continue cardiolipin synthesis. Fourth, magnesium-dependent phosphatidate cytidylyltransferase catalyzes the conversion of PA into CDP-diacylglycerol. Fifth, CDP-diacylglycerol--glycerol-3-phosphate 3-phosphatidyltransferase synthesizes phosphatidylglycerophosphate (PGP). Sixth, phosphatidylglycerophosphatase and protein-tyrosine phosphatase dephosphorylates PGP to form phosphatidylglycerol (PG). Last, cardiolipin synthase catalyzes the synthesis of cardiolipin by transferring a phosphatidyl group from a second CDP-diacylglycerol to PG. It requires a divalent metal cation cofactor. Newly synthesized cardiolipins undergo remodeling, a process carried out by the enzyme tafazzin. A mutated tafazzin gene disrupts this post-synthetic remodeling and causes Barth syndrome (BTHS), an X-linked human disease (PMID: 16973164). BTHS patients seem to lack acyl specificity and consequently, many potential cardiolipin species can exist (PMID: 16226238).

## Reactions
1. NADH + Dihydroxyacetone phosphate + Hydrogen Ion => NAD + Glycerol 3-phosphate; catalyst: Glycerol-3-phosphate dehydrogenase [NAD(+)], cytoplasmic (GPD1)
2. Isododecanoyl-CoA + Glycerol 3-phosphate => Coenzyme A + LPA(i-12:0/0:0); catalyst: Glycerol-3-phosphate acyltransferase 1, mitochondrial (GPAM)
3. LPA(i-12:0/0:0) + (9Z,11Z)-Octadecadienoyl-CoA => Coenzyme A + PA(i-12:0/18:2(9Z,11Z)); catalyst: 1-acyl-sn-glycerol-3-phosphate acyltransferase epsilon (AGPAT5)
4. Cytidine triphosphate + PA(i-12:0/18:2(9Z,11Z)) => CDP-DG(i-12:0/18:2(9Z,11Z)) + Pyrophosphate; catalyst: Phosphatidate cytidylyltransferase 2 (CDS2); EC 2.7.7.41
5. CDP-DG(i-12:0/18:2(9Z,11Z)) + Glycerol 3-phosphate => Cytidine monophosphate + PGP(i-12:0/18:2(9Z,11Z)); catalyst: CDP-diacylglycerol--glycerol-3-phosphate 3-phosphatidyltransferase, mitochondrial (PGS1); EC 2.7.8.5
6. PGP(i-12:0/18:2(9Z,11Z)) + Water => PG(i-12:0/18:2(9Z,11Z)) + Phosphate; catalyst: Phosphatidylglycerophosphatase and protein-tyrosine phosphatase 1 (PTPMT1)
7. CDP-DG(i-19:0/i-13:0) + PG(i-12:0/18:2(9Z,11Z)) => Cytidine monophosphate + CL(i-12:0/18:2(9Z,11Z)/i-19:0/i-13:0); catalyst: Cardiolipin synthase (CRLS1)

## Linked pathways
Glycolysis via Dihydroxyacetone phosphate

## Proteins
Phosphatidate cytidylyltransferase 2 (CDS2, O95674); Cardiolipin synthase (CRLS1, Q9UJA2); CDP-diacylglycerol--glycerol-3-phosphate 3-phosphatidyltransferase, mitochondrial (PGS1, Q32NB8); Glycerol-3-phosphate acyltransferase 1, mitochondrial (GPAM, Q9HCL2); Glycerol-3-phosphate dehydrogenase [NAD(+)], cytoplasmic (GPD1, P21695); Phosphatidylglycerophosphatase and protein-tyrosine phosphatase 1 (PTPMT1, Q8WUK0); 1-acyl-sn-glycerol-3-phosphate acyltransferase epsilon (AGPAT5, Q9NUQ2)

## Metabolites
(9Z,11Z)-Octadecadienoyl-CoA; CDP-DG(i-12:0/18:2(9Z,11Z)); CDP-DG(i-19:0/i-13:0); CL(i-12:0/18:2(9Z,11Z)/i-19:0/i-13:0); Coenzyme A; Cytidine monophosphate; Cytidine triphosphate; Dihydroxyacetone phosphate; Glycerol 3-phosphate; Hydrogen Ion; Isododecanoyl-CoA; LPA(i-12:0/0:0); NAD; NADH; PA(i-12:0/18:2(9Z,11Z)); PG(i-12:0/18:2(9Z,11Z)); PGP(i-12:0/18:2(9Z,11Z)); Phosphate; Pyrophosphate; Water

## References
PMID 16678169, PMID 21173190, PMID 22409430, PMID 18238778, PMID 16460752, PMID 24549054, PMID 7772607, PMID 14702039, PMID 17974005